L-threonine degradation IV in an organism or community that the file does not name
Subsystem of GCA_002925905.1 (dienerlab/2026_strain_course), a genome-scale metabolic model of an organism or community that the file does not name. It holds 4 reactions and 4 genes.

1. L-threonine acetaldehyde-lyase (glycine-forming), EC 4.1.2.48, 4.1.2.5
   L-Threonine => Acetaldehyde + Glycine  (cytosol)
   Genes: PRDB01000017_1_21

2. L-Allothreonine acetaldehyde-lyase, EC 4.1.2.48, 4.1.2.5
   L-Allothreonine <=> Acetaldehyde + Glycine  (cytosol)
   Genes: PRDB01000017_1_21

3. acetaldehyde:NAD+ oxidoreductase (CoA-acetylating), EC 1.2.1.10
   NAD + CoA + Acetaldehyde <=> H+ + NADH + Acetyl-CoA  (cytosol)
   Genes: PRDB01000002_1_152 or PRDB01000002_1_223 or PRDB01000014_1_153

4. butanal:NAD+ oxidoreductase (CoA-acylating), EC 1.2.1.10
   NAD + CoA + Butanal <=> H+ + NADH + Butyryl-CoA  (cytosol)
   Genes: PRDB01000002_1_152 or PRDB01000002_1_223 or PRDB01000014_1_153